blankName (saracardoso/Metabolic_Models): Glutathione metabolism
Organism: Homo sapiens
17 reactions and 33 genes.

reaction | equation | compartment | EC | gene rule | PMID
MAR03933 | formylglutathione + H+ + NADH <-> hydroxymethylglutathione + NAD+ | cytosol | 1.1.1.284 | ADH5 | 18288723
MAR03937 | formylglutathione + H2O -> formate + GSH + H+ | cytosol | 3.1.2.12 | ESD | 18288723 Closed in the default model.
MAR04116 | 2 GSH + H2O2 -> GSSG + 2 H2O | cytosol | 1.11.1.9, 1.11.1.15 | GPX7 or PRDX1 or PRDX6 or PRDX5 or GPX8 or PRDX3 or GPX4 or PRDX2 or GPX2 or GPX6 or GPX3 or GPX5 or GPX1 | 12427732, 2229017, 25178, 28781, 4209402, 6882790, 7437054 Closed in the default model.
MAR03868 | GSSG + H+ + NADH -> 2 GSH + NAD+ | cytosol | 1.8.1.7 | GSR | 10781871, 12821209, 237878, 31912, 4380255, 8981046, 9621574
MAR04175 | GSH + H2O -> cys-gly + glutamate | cytosol | 2.3.2.2, 3.4.11.4 | GGT5 or GGT1 or GGTLC2 or GGT7 or GGT2P or GGT6 or GGTLC3 | 1968061, 3511062 Closed in the default model.
MAR04328 | cys-gly + H2O -> cysteine + glycine | cytosol | 3.4.11.1, 3.4.11.2 | LAP3 or NPEPPS or ANPEP | 16189153, 9751082 Closed in the default model.
MAR04324 | ATP + cysteine + glutamate -> ADP + gamma-glutamyl-cysteine + H+ + Pi | cytosol | 6.3.2.2 | GCLC and GCLM | 10218110, 10978506
MAR04326 | ATP + gamma-glutamyl-cysteine + glycine -> ADP + GSH + H+ + Pi | cytosol | 6.3.2.3 | GSS | 10978506, 11080313, 2888673 Closed in the default model.
MAR08769 | alanine [cytosol] + GSH [cytosol] -> (5-L-glutamyl)-L-amino acid [extracellular] + cys-gly [extracellular] | several | 2.3.2.2 | GGT5 or GGT1 or GGTLC2 or GGT7 or GGT2P or GGTLC1 or GGT6 | -
MAR08770 | (5-L-glutamyl)-L-amino acid [extracellular] -> 5-oxoproline [cytosol] + alanine [cytosol] | several | 2.3.2.4 | GGCT or GGACT | -
MAR03889 | 5-oxoproline + ATP + 2 H2O -> ADP + glutamate + H+ + Pi | cytosol | 3.5.2.9 | OPLAH | 10078874, 9516961 Closed in the default model.
MAR04329 | cys-gly + H2O -> cysteine + glycine | extracellular | 3.4.11.1, 3.4.11.2 | LAP3 or NPEPPS or ANPEP | 16189153, 9751082 Closed in the default model.
MAR04708 | gamma-glutamyl-cysteine -> 5-oxoproline + cysteine | cytosol | 2.3.2.4 | GGCT or GGACT | 6137189 Closed in the default model.
MAR04120 | 2 GSH + H2O2 -> GSSG + 2 H2O | extracellular | 1.11.1.9, 1.11.1.15 | GPX7 or PRDX1 or PRDX6 or PRDX5 or GPX8 or PRDX3 or GPX4 or PRDX2 or GPX2 or GPX6 or GPX3 or GPX5 or GPX1 | 12427732, 2229017, 25178, 28781, 4209402, 6882790, 7437054 Closed in the default model.
MAR04176 | GSH + H2O -> cys-gly + glutamate | extracellular | 2.3.2.2, 3.4.11.4 | GGT5 or GGT1 or GGTLC2 or GGT7 or GGT2P or GGT6 or GGTLC3 | 1968061, 3511062 Closed in the default model.
MAR03869 | GSSG + H+ + NADH -> 2 GSH + NAD+ | mitochondria | 1.8.1.7 | GSR | 10781871, 12821209, 237878, 31912, 4380255, 8981046, 9621574
MAR04121 | 2 GSH + H2O2 -> GSSG + 2 H2O | mitochondria | 1.11.1.9, 1.11.1.15 | GPX7 or PRDX1 or PRDX6 or PRDX5 or GPX8 or PRDX3 or GPX4 or PRDX2 or GPX2 or GPX6 or GPX3 or GPX5 or GPX1 | 12427732, 2229017, 25178, 28781, 4209402, 6882790, 7437054

Genes: GSR, OPLAH, ADH5, ESD, GPX7, PRDX1, PRDX6, PRDX5, GPX8, PRDX3, GPX4, PRDX2, GPX2, GPX6, GPX3, GPX5, GPX1, GGT5, GGT1, GGTLC2, GGT7, GGT2P, GGT6, GGTLC3, GCLC, GCLM, GSS, LAP3, NPEPPS, ANPEP, GGCT, GGACT, GGTLC1